One subsystem of pcm.v1 (emilpaulitz/PCM), a genome-scale metabolic model of Arabidopsis thaliana: 3 reactions and 6 genes.

- (R)-4'-Phosphopantothenoyl-L-cysteine => CO2, carbon dioxide + Pantetheine 4'-phosphate in the chloroplast. N-[(R)-4'-phosphopantothenoyl]-L-cysteine carboxy-lyase, encoded by Potri.015G089600 or Potri.015G089400. Evidence and GPR from Uniprot or BRENDA
- Adenosine 5-triphosphate + H+, proton + Pantetheine 4'-phosphate => Diphosphate, Pyrophosphate + Dephospho-CoA in the chloroplast. ATP:pantetheine-4'-phosphate adenylyltransferase, no gene assigned. Evidence and GPR from Uniprot or BRENDA
- Adenosine 5-triphosphate + Dephospho-CoA => Adenosine 5-diphosphate + Coenzyme A + 3 H+, proton in the chloroplast. ATP:dephospho-CoA 3'-phosphotransferase, encoded by GRMZM2G043819_T04.CDS or GRMZM2G043819_T01.CDS or GRMZM2G043819_T02.CDS or GRMZM2G043819_T03.CDS. Evidence and GPR from Uniprot or BRENDA

Subsystem: Pantothenate and CoA biosynthesis,MetaCyc:coenzyme A biosynthesis II (eukaryotic)